BU (cumbof/muODE): diethylphosphate degradation
Organism: an organism or community that the file does not name
5 reactions and 4 genes.

- H2O + Glycerone-phosphate → Phosphate + Glycerone in the cytosol. Glycerone phosphate phosphohydrolase (alkaline optimum) (EC 3.1.3.2, 3.1.3.1), encoded by CP102263_1_1892 or CP102263_1_3600 or CP102263_1_504 or CP102263_1_821.
- H2O + Thiamine phosphate → Phosphate + Thiamin in the cytosol. thiamin monophosphate phosphohydrolase (EC 3.1.3.2, 3.1.3.1), encoded by CP102263_1_1892 or CP102263_1_3600 or CP102263_1_504 or CP102263_1_821.
- H2O + 4-Nitrophenyl phosphate → Phosphate + PNP in the cytosol. 4-Nitrophenyl phosphate phosphohydrolase (EC 3.1.3.2, 3.1.3.1), encoded by CP102263_1_1892 or CP102263_1_3600 or CP102263_1_504 or CP102263_1_821.
- 3 H2O + 7,8-Dihydroneopterin 3'-triphosphate → 2 H+ + 3 Phosphate + Dihydroneopterin in the cytosol. 2-Amino-4-hydroxy-6-(erythro-1,2,3-trihydroxypropyl) dihydropteridine triphosphate phosphohydrolase (alkaline optimum) (EC 3.1.3.2, 3.1.3.1), encoded by CP102263_1_1892 or CP102263_1_3600 or CP102263_1_504 or CP102263_1_821.
- H2O + ethylphosphate → Phosphate + Ethanol in the cytosol. alkaline phosphatase (EC 3.1.3.2, 3.1.3.1), encoded by CP102263_1_1892 or CP102263_1_3600 or CP102263_1_504 or CP102263_1_821.

Genes: CP102263_1_1892, CP102263_1_3600, CP102263_1_504, CP102263_1_821